# Cardiolipin Biosynthesis CL(8:0/14:0/i-16:0/i-20:0) (SMP0230431)

Organism: Homo sapiens
Category: Metabolite Pathway / Metabolic

## Description
Cardiolipin (CL) is an important component of the inner mitochondrial membrane where it constitutes about 20% of the total lipid composition. It is essential for the optimal function of numerous enzymes that are involved in mitochondrial energy metabolism (Wikipedia). Cardiolipin biosynthesis occurs mainly in the mitochondria, but there also exists an alternative synthesis route for CDP-diacylglycerol that takes place in the endoplasmic reticulum. This second route may supplement this pathway. All membrane-localized enzymes are coloured dark green in the image. First, dihydroxyacetone phosphate (or glycerone phosphate) from glycolysis is used by the cytosolic enzyme glycerol-3-phosphate dehydrogenase [NAD(+)] to synthesize sn-glycerol 3-phosphate. Second, the mitochondrial outer membrane enzyme glycerol-3-phosphate acyltransferase esterifies an acyl-group to the sn-1 position of sn-glycerol 3-phosphate to form 1-acyl-sn-glycerol 3-phosphate (lysophosphatidic acid or LPA). Third, the enzyme 1-acyl-sn-glycerol-3-phosphate acyltransferase converts LPA into phosphatidic acid (PA or 1,2-diacyl-sn-glycerol 3-phosphate) by esterifying an acyl-group to the sn-2 position of the glycerol backbone. PA is then transferred to the inner mitochondrial membrane to continue cardiolipin synthesis. Fourth, magnesium-dependent phosphatidate cytidylyltransferase catalyzes the conversion of PA into CDP-diacylglycerol. Fifth, CDP-diacylglycerol--glycerol-3-phosphate 3-phosphatidyltransferase synthesizes phosphatidylglycerophosphate (PGP). Sixth, phosphatidylglycerophosphatase and protein-tyrosine phosphatase dephosphorylates PGP to form phosphatidylglycerol (PG). Last, cardiolipin synthase catalyzes the synthesis of cardiolipin by transferring a phosphatidyl group from a second CDP-diacylglycerol to PG. It requires a divalent metal cation cofactor.

## Reactions among these elements
1. Dihydroxyacetone phosphate + NADH => Glycerol 3-phosphate + NAD; catalyst: Glycerol-3-phosphate dehydrogenase [NAD(+)], cytoplasmic (GPD1)
2. Octanoyl-CoA + Glycerol 3-phosphate => Coenzyme A + LysoPA(8:0/0:0); catalyst: Glycerol-3-phosphate acyltransferase (GPAM)
3. LysoPA(8:0/0:0) + Tetradecanoyl-CoA  => Coenzyme A + PA(8:0/14:0); catalyst: 1-Acyl-sn-glycerol-3-phosphate acyltransferase epsilon

## Proteins
Glycerol-3-phosphate dehydrogenase [NAD(+)], cytoplasmic (GPD1, P21695); 1-Acyl-sn-glycerol-3-phosphate acyltransferase epsilon (AGPAT5, Q9NUQ2); Phosphatidate cytidylyltransferase 2 (CDS2, O95674); CDP-diacylglycerol--glycerol-3-phosphate 3-phosphatidyltransferase, mitochondrial (PGS1, Q32NB8); Phosphatidylglycerophosphatase and protein-tyrosine phosphatase 1 (PTPMT1, Q8WUK0); Cardiolipin synthase (CRLS1, Q9UJA2); Glycerol-3-phosphate acyltransferase

## Genes in the diagram
GPAM

## Metabolites
CDP-DG(i-16:0/i-20:0); Coenzyme A; Cytidine monophosphate; Cytidine triphosphate; Dihydroxyacetone phosphate; Glycerol 3-phosphate; Hydrogen Ion; LysoPA(8:0/0:0); NAD; NADH; Octanoyl-CoA; PA(8:0/14:0); PG(16:0/16:0); Phosphate; Pyrophosphate; Tetradecanoyl-CoA ; Water

## References
PMID 16678169, PMID 21173190, PMID 22409430, PMID 18238778, PMID 24549054, PMID 7772607, PMID 14702039, PMID 17974005